A KEGG organism pathway
Organism: Microbacterium sp. XT11 (Prokaryotes > Bacteria > Actinomycetota > Microbacterium)
The steps and any description are KEGG's general ones. This genome's genes are matched to them by orthology.
Only part of this genome's gene assignments is listed here.

Interactions and regulation (reference wiring, genes placed by orthology)
* Key: -> activation, -| inhibition, => induced expression, =| repressed expression, --- binding, -+- dissociation, ..> indirect effect, -/- lost interaction, ... state change.
* Mannitol is linked to AB663_003194 [cmtB] (relation type not given)
* AB663_003194 [cmtB] is linked to D-Mannitol 1-phosphate (relation type not given)
* Cellobiose/Chitobiose is linked to AB663_003190 [celA] (relation type not given)
* AB663_003190 [celA] is linked to N,N'-Diacetylchitobiose 6'-phosphate/6-Phospho-beta-D-glucosyl-(1,4)-D-glucose (relation type not given)

Genes
* AB663_003190: hypothetical protein [K02760; EC 2.7.1.196, 2.7.1.205]
* AB663_003194: hypothetical protein [K02798; EC 2.7.1.197]
* AB663_001749: hypothetical protein [K23993; EC 2.7.3.9, 2.7.1.202]

The pathway described above: Phosphotransferase system (PTS) - Microbacterium sp. XT11
KEGG pathway mix02060
Class: Environmental Information Processing > Membrane transport

The phosphoenolpyruvate (PEP)-dependent phosphotransferase system (PTS) is a major mechanism used by bacteria for uptake of carbohydrates, particularly hexoses, hexitols, and disaccharides, where the source of energy is from PEP. The PTS consists of two general components, enzyme I (EI) and histidine phosphocarrier protein (HPr), and of membrane-bound sugar specific permeases (enzymes II). Each enzyme II (EII) complex consists of one or two hydrophobic integral membrane domains (domains C and D) and two hydrophilic domains (domains A and B). EII complexes may exist as distinct proteins or as a single multidomain protein. The PTS catalyzes the uptake of carbohydrates and their conversion into their respective phosphoesters during transport. There are four successive phosphoryl transfers in the PTS. Initial autophosphorylation of EI, using PEP as a substrate, is followed by transfer of the phosphoryl group from EI to HPr. EIIA catalyzes the self-phosphoryl transfer from HPr after which the phosphoryl group is transferred to histidine or cysteine residues of EIIB. The sugar is transported through the membrane-bound EIIC and is phosphorylated by the appropriate sugar-specific EIIB.
